A KEGG organism pathway
Organism: Clostridium botulinum B Eklund 17B (NRP) (Prokaryotes > Bacteria > Clostridia > Clostridium)
The steps and any description are KEGG's general ones. This genome's genes are matched to them by orthology.

## Interactions and regulation (reference wiring, genes placed by orthology)
- Key: -> activation, -| inhibition, => induced expression, =| repressed expression, --- binding, -+- dissociation, ..> indirect effect, -/- lost interaction, ... state change.
- CLL_A0685 [dltD] --- CLL_A0688 [dltB]
- dltC --- D-Alanine

## Genes
- cwlD (CLL_A0276): N-acetylmuramoyl-L-alanine amidase CwlD [K01448; EC 3.5.1.28]
- CLL_A3204: surface protein PspC [K01448; EC 3.5.1.28]
- CLL_A0613: N-acetylmuramoyl-L-alanine amidase [K01448; EC 3.5.1.28]
- CLL_A3205: surface protein PspC [K01448; EC 3.5.1.28]
- CLL_A0456: peptidase, S1B family [K04771; EC 3.4.21.107]
- dltA (CLL_A0687): D-alanine--poly(phosphoribitol) ligase, subunit 1 [K03367; EC 6.1.1.13]
- CLL_A0688: protein DltB [K03739]
- dltC (CLL_A0689): D-alanine--poly(phosphoribitol) ligase, subunit 2 [K14188; EC 6.1.1.13]
- CLL_A0685: putative protein dltD [K03740]

The pathway described above: Cationic antimicrobial peptide (CAMP) resistance - Clostridium botulinum B Eklund 17B (NRP)
KEGG pathway cbk01503
Class: Human Diseases > Drug resistance: antimicrobial

Cationic antimicrobial peptides (CAMPs) play an important role in host defense against microbial infection and are key components of the innate immune response. These are found among all classes of life ranging from prokaryotes to humans. In addition to the natural peptides, thousands of synthetic variants have been produced. CAMPs weaken the integrity of the bacterial inner and outer membranes and subsequently kill bacterial cells. On the other hand, bacteria have developed a number of mechanisms against CAMPs. These resistance mechanisms include decreased affinity to CAMPs by substitution of anionic cell surface constituents with cationic molecules; biosynthesis and crosslinking of cell envelope components; external trapping mechanisms that bind or neutralize the CAMPs by direct secretion of proteins, or the release of CAMPs binding molecules from the host cell surface; membrane efflux pumps; and production of peptidases.
